One subsystem of bin_169 (David-Lee86/min-com-choc), a genome-scale metabolic model of an organism or community that the file does not name: 5 reactions and 4 genes.

1. 1-phosphatidyl-1D-myo-inositol-4,5-bisphosphate inositoltrisphosphohydrolase
   a 1-phosphatidyl-1D-myo-inositol 4,5-bisphosphate + H2O → a 1,2-diacyl-sn-glycerol + D-myo-inositol (1,4,5)-trisphosphate + H+  (cytosol)

2. Phosphatidylcholine cholinephosphohydrolase
   a phosphatidylcholine + H2O → a 1,2-diacyl-sn-glycerol + phosphocholine + H+  (cytosol)

3. Lecithinase A
   a phosphatidylcholine + H2O → a 2-lysophosphatidylcholine + a fatty acid + H+  (cytosol)
   Genes: (bin_169_contig47_37180_37737_-) or (bin_169_contig47_37797_38087_-)

4. phosphatidylcholine 1-acylhydrolase
   a phosphatidylcholine + H2O → a 1-lysophosphatidylcholine + a fatty acid + H+  (cytosol)
   Genes: (bin_169_contig47_37180_37737_-) or (bin_169_contig47_37797_38087_-)

5. phospholipase D
   a phosphatidylcholine + H2O → a phosphatidate + choline + H+  (cytosol)
   Genes: (bin_169_contig55_15285_15809_+) or (bin_169_contig55_14564_15247_+)

Genes: bin_169_contig47_37180_37737_-, bin_169_contig47_37797_38087_-, bin_169_contig55_15285_15809_+, bin_169_contig55_14564_15247_+

Subsystem: phospholipases